One subsystem of EMBL GEMs Weissella viridescens DSM 20410, a genome-scale metabolic model of Weissella viridescens DSM 20410: 3 reactions and 2 genes.
The model file names no subsystems; reactions are grouped by the subsystem or pathway that their identifiers have in BiGG, VMH, KEGG or MetaCyc, so a group may be only a fragment of its pathway.

1. DCMP deaminase, EC 3.5.4.12
   DCMP + H+ + H2O <=> DUMP + Ammonium  (cytosol)
   Genes: IE337_RS07750

2. ITP:cytidine 5'-phosphotransferase, EC 2.7.1.48
   Cytidine + ITP => CMP + H+ + IDP  (cytosol)
   Genes: udk

3. Uridine kinase (ITP:Uridine), EC 2.7.1.48
   ITP + Uridine => H+ + IDP + UMP  (cytosol)
   Genes: udk

Genes: IE337_RS07750, udk

Subsystem: Pyrimidine metabolism